Pathway: Alanine, aspartate and glutamate metabolism - Actinomyces sp. zg-332
KEGG pathway actm00250
Organism: Actinomyces sp. zg-332 (Prokaryotes > Bacteria > Actinomycetota > Actinomyces)
Derived from the reference map by orthology, which does not show that the pathway is active here.
Class: Metabolism > Amino acid metabolism

Reactions:
* L-Glutamate <=> Ammonia + 2-Oxoglutarate. L-Glutamate + NADP+ + H2O <=> 2-Oxoglutarate + Ammonia + NADPH + H+ (R00248, EC 1.4.1.4). Catalysed by glutamate dehydrogenase (NADP+): gdhA (HCQ94_00245).
* L-Glutamate => L-Glutamine. ATP + L-Glutamate + Ammonia <=> ADP + Orthophosphate + L-Glutamine (R00253, EC 6.3.1.2). Catalysed by glutamine synthetase: HCQ94_02500, glnA (HCQ94_04130).
* L-Glutamine => D-Glucosamine 6-phosphate. L-Glutamine + D-Fructose 6-phosphate <=> L-Glutamate + D-Glucosamine 6-phosphate (R00768, EC 2.6.1.16). Catalysed by glutamine---fructose-6-phosphate transaminase (isomerizing): glmS (HCQ94_00765).
* L-Glutamine => 5-Phosphoribosylamine. 5-Phosphoribosylamine + Diphosphate + L-Glutamate <=> L-Glutamine + 5-Phospho-alpha-D-ribose 1-diphosphate + H2O (R01072, EC 2.4.2.14). Catalysed by amidophosphoribosyltransferase: HCQ94_03945.
* (S)-1-Pyrroline-5-carboxylate <=> L-Glutamate. (S)-1-Pyrroline-5-carboxylate + NAD+ + 2 H2O <=> L-Glutamate + NADH + H+ (R00707, EC 1.2.1.88). Catalysed by RHH-type transcriptional regulator, proline utilization regulon repressor / proline dehydrogenase / delta 1-pyrroline-5-carboxylate dehydrogenase: HCQ94_04545.
* (S)-1-Pyrroline-5-carboxylate <=> L-Glutamate. (S)-1-Pyrroline-5-carboxylate + NADP+ + 2 H2O <=> L-Glutamate + NADPH + H+ (R00708, EC 1.2.1.88). Catalysed by RHH-type transcriptional regulator, proline utilization regulon repressor / proline dehydrogenase / delta 1-pyrroline-5-carboxylate dehydrogenase: HCQ94_04545.
* L-Aspartate <=> Oxaloacetate. L-Aspartate + 2-Oxoglutarate <=> Oxaloacetate + L-Glutamate (R00355, EC 2.6.1.1). Catalysed by aspartate aminotransferase: HCQ94_05380.
* L-Aspartate => Fumarate. L-Aspartate <=> Fumarate + Ammonia (R00490, EC 4.3.1.1). Catalysed by aspartate ammonia-lyase: aspA (HCQ94_04150).
* L-Aspartate <=> L-Asparagine. ATP + L-Aspartate + L-Glutamine + H2O <=> AMP + Diphosphate + L-Asparagine + L-Glutamate (R00578, EC 6.3.5.4). Catalysed by asparagine synthase (glutamine-hydrolysing): asnB (HCQ94_03375).
* L-Aspartate => N6-(1,2-Dicarboxyethyl)-AMP. GTP + IMP + L-Aspartate <=> GDP + Orthophosphate + N6-(1,2-Dicarboxyethyl)-AMP (R01135, EC 6.3.4.4). Catalysed by adenylosuccinate synthase: HCQ94_00195.
* N6-(1,2-Dicarboxyethyl)-AMP => Fumarate. N6-(1,2-Dicarboxyethyl)-AMP <=> Fumarate + AMP (R01083, EC 4.3.2.2). Catalysed by adenylosuccinate lyase: purB (HCQ94_03955).
* L-Aspartate => N-Carbamoyl-L-aspartate. Carbamoyl phosphate + L-Aspartate <=> Orthophosphate + N-Carbamoyl-L-aspartate (R01397, EC 2.1.3.2). Catalysed by aspartate carbamoyltransferase catalytic subunit: pyrB (HCQ94_03675); aspartate carbamoyltransferase regulatory subunit: HCQ94_03670.
